Metabolic pathways - Streptomyces nigrescens (part 8 of 10)
KEGG pathway snig01100
Organism: Streptomyces nigrescens (Prokaryotes > Bacteria > Actinomycetota > Streptomyces)
The steps and any description are KEGG's general ones. This genome's genes are matched to them by orthology.

[Further reactions]
Inosine <=> Hypoxanthine. Inosine + H2O <=> Hypoxanthine + D-Ribose (R01770, EC 3.2.2.2). Catalysed by inosine/uridine nucleosidase: HEK616_42370.
Hypoxanthine <=> Adenine. Adenine + H2O <=> Hypoxanthine + Ammonia (R01244, EC 3.5.4.2). Catalysed by adenine deaminase: HEK616_09560.
Hypoxanthine <=> Deoxyinosine. Deoxyinosine + Orthophosphate <=> Hypoxanthine + 2-Deoxy-D-ribose 1-phosphate (R02748, EC 2.4.2.1). Catalysed by purine-nucleoside phosphorylase: HEK616_61030.
IMP <=> Hypoxanthine. IMP + Diphosphate <=> Hypoxanthine + 5-Phospho-alpha-D-ribose 1-diphosphate (R01132, EC 2.4.2.8). Catalysed by hypoxanthine phosphoribosyltransferase: HEK616_65900.
IMP <=> GMP. IMP + Ammonia + NADP+ <=> GMP + NADPH + H+ (R01134, EC 1.7.1.7). Catalysed by GMP reductase: HEK616_20960.
Dimethylallyl diphosphate <=> tRNA containing 6-isopentenyladenosine. Dimethylallyl diphosphate + tRNA adenine <=> Diphosphate + tRNA containing 6-isopentenyladenosine (R01122, EC 2.5.1.75). Catalysed by tRNA dimethylallyltransferase: miaA (HEK616_52820).
3-Methyl-2-oxobutanoic acid <=> L-Valine. L-Valine + Pyruvate <=> 3-Methyl-2-oxobutanoic acid + L-Alanine (R01215, EC 2.6.1.66). Catalysed by alanine-synthesizing transaminase: HEK616_44610, HEK616_60420.
3-Methyl-2-oxobutanoic acid <=> L-Valine. L-Valine + H2O + NAD+ <=> 3-Methyl-2-oxobutanoic acid + Ammonia + NADH + H+ (R01434, EC 1.4.1.23). Catalysed by valine dehydrogenase (NAD+): vdh (HEK616_72160).
3-Methyl-2-oxobutanoic acid <=> [Dihydrolipoyllysine-residue (2-methylpropanoyl)transferase] S-(2-methylpropanoyl)dihydrolipoyllysine. 3-Methyl-2-oxobutanoic acid + Enzyme N6-(lipoyl)lysine <=> [Dihydrolipoyllysine-residue (2-methylpropanoyl)transferase] S-(2-methylpropanoyl)dihydrolipoyllysine + CO2 (R01701, EC 1.2.4.4). Catalysed by 2-oxoisovalerate dehydrogenase E1 component subunit alpha: pdhA_1, pdhA_2; 2-oxoisovalerate dehydrogenase E1 component subunit beta: HEK616_70210, HEK616_70350.
2-Oxobutanoate <=> 2-(alpha-Hydroxypropyl)thiamine diphosphate. 2-Oxobutanoate + Thiamin diphosphate <=> 2-(alpha-Hydroxypropyl)thiamine diphosphate + CO2 (R10996, EC 1.2.4.4). Catalysed by 2-oxoisovalerate dehydrogenase E1 component subunit alpha: pdhA_1, pdhA_2; 2-oxoisovalerate dehydrogenase E1 component subunit beta: HEK616_70210, HEK616_70350.
2-(alpha-Hydroxypropyl)thiamine diphosphate <=> Enzyme N6-(S-propyldihydrolipoyl)lysine. 2-(alpha-Hydroxypropyl)thiamine diphosphate + Enzyme N6-(lipoyl)lysine <=> Enzyme N6-(S-propyldihydrolipoyl)lysine + Thiamin diphosphate (R10997, EC 1.2.4.4). Catalysed by 2-oxoisovalerate dehydrogenase E1 component subunit alpha: pdhA_1, pdhA_2; 2-oxoisovalerate dehydrogenase E1 component subunit beta: HEK616_70210, HEK616_70350.
(S)-3-Methyl-2-oxopentanoic acid <=> [Dihydrolipoyllysine-residue (2-methylpropanoyl)transferase] S-(2-methylbutanoyl)dihydrolipoyllysine. (S)-3-Methyl-2-oxopentanoic acid + Enzyme N6-(lipoyl)lysine <=> [Dihydrolipoyllysine-residue (2-methylpropanoyl)transferase] S-(2-methylbutanoyl)dihydrolipoyllysine + CO2 (R04225, EC 1.2.4.4). Catalysed by 2-oxoisovalerate dehydrogenase E1 component subunit alpha: pdhA_1, pdhA_2; 2-oxoisovalerate dehydrogenase E1 component subunit beta: HEK616_70210, HEK616_70350.
(S)-2-Methylbutanoyl-CoA <=> [Dihydrolipoyllysine-residue (2-methylpropanoyl)transferase] S-(2-methylbutanoyl)dihydrolipoyllysine. (S)-2-Methylbutanoyl-CoA + Enzyme N6-(dihydrolipoyl)lysine <=> CoA + [Dihydrolipoyllysine-residue (2-methylpropanoyl)transferase] S-(2-methylbutanoyl)dihydrolipoyllysine (R03174, EC 2.3.1.168). Catalysed by 2-oxoisovalerate dehydrogenase E2 component (dihydrolipoyl transacylase): HEK616_70220, HEK616_70360.
alpha-D-Glucose <=> D-Fructose (R00878, EC 5.3.1.5). Catalysed by xylose isomerase: xylA (HEK616_44240).
D-Fructose <=> D-Fructose 6-phosphate. ATP + D-Fructose <=> ADP + D-Fructose 6-phosphate (R00760, EC 2.7.1.4). Catalysed by fructokinase: HEK616_15490.
D-Fructose 1-phosphate <=> Glycerone phosphate. D-Fructose 1-phosphate <=> Glycerone phosphate + D-Glyceraldehyde (R02568, EC 4.1.2.13). Catalysed by fructose-bisphosphate aldolase, class II: fbaA, fba.
D-Fructose 1-phosphate <=> D-Fructose 1,6-bisphosphate. ATP + D-Fructose 1-phosphate <=> ADP + D-Fructose 1,6-bisphosphate (R13203, EC 2.7.1.56). Catalysed by 1-phosphofructokinase: HEK616_01000.
D-Mannose <=> D-Mannose 6-phosphate. Protein N(pi)-phospho-L-histidine + D-Mannose <=> Protein histidine + D-Mannose 6-phosphate (R02630, EC 2.7.1.191). Catalysed by mannose PTS system EIIBCA component: HEK616_03600.
D-Fructose <=> D-Fructose 1-phosphate. Protein N(pi)-phospho-L-histidine + D-Fructose <=> Protein histidine + D-Fructose 1-phosphate (R03232, EC 2.7.1.202). Catalysed by fructose PTS system EIIBC or EIIC component: HEK616_01020.
alpha-D-Glucose <=> beta-D-Glucose (R01602, EC 5.1.3.3). Catalysed by aldose 1-epimerase: HEK616_10810, HEK616_71790.
beta-D-Glucose <=> beta-D-Glucose 6-phosphate. ATP + beta-D-Glucose <=> ADP + beta-D-Glucose 6-phosphate (R01600, EC 2.7.1.2). Catalysed by glucokinase: glkA, HEK616_21730, HEK616_48490, HEK616_63700.
beta-D-Glucose <=> beta-D-Glucose 6-phosphate. Polyphosphate + beta-D-Glucose <=> Polyphosphate + beta-D-Glucose 6-phosphate (R02187, EC 2.7.1.63). Catalysed by polyphosphate glucokinase: HEK616_59860.
alpha-D-Glucose 6-phosphate <=> alpha-D-Glucose. Protein N(pi)-phospho-L-histidine + D-Glucose <=> Protein histidine + alpha-D-Glucose 6-phosphate (R02738, EC 2.7.1.199). Catalysed by sugar PTS system EIIA component: HEK616_23750.
CTP <=> CMP. CTP + H2O <=> CMP + Diphosphate (R00515, EC 3.6.1.-). Catalysed by nucleoside triphosphate pyrophosphatase: HEK616_60900.
CMP <=> Cytidine. CMP + H2O <=> Cytidine + Orthophosphate (R00511, EC 3.1.3.5). Catalysed by 5'-nucleotidase: HEK616_19940, HEK616_64270; 5'-nucleotidase: HEK616_05100.
Cytidine <=> Uridine. Cytidine + H2O <=> Uridine + Ammonia (R01878, EC 3.5.4.5). Catalysed by cytidine deaminase: HEK616_11660, HEK616_61310.
Uridine <=> Uracil. Uridine + H2O <=> Uracil + D-Ribose (R01080, EC 3.2.2.3). Catalysed by inosine/uridine nucleosidase: HEK616_42370.
Uracil <=> Cytosine. Cytosine + H2O <=> Uracil + Ammonia (R00974, EC 3.5.4.1). Catalysed by cytosine/creatinine deaminase: HEK616_73770; cytosine/creatinine deaminase: HEK616_79380.
CMP <=> Cytidine. ATP + Cytidine <=> ADP + CMP (R00513, EC 2.7.1.48). Catalysed by uridine kinase: HEK616_61100.
CMP <=> Cytidine. UTP + Cytidine <=> UDP + CMP (R00516). Catalysed by uridine kinase: HEK616_61100.
CMP <=> Cytidine. GTP + Cytidine <=> GDP + CMP (R00517, EC 2.7.1.48). Catalysed by uridine kinase: HEK616_61100.
CMP <=> Cytidine. dATP + Cytidine <=> dADP + CMP (R01548). Catalysed by uridine kinase: HEK616_61100.
CMP <=> Cytidine. dGTP + Cytidine <=> dGDP + CMP (R02091). Catalysed by uridine kinase: HEK616_61100.
CMP <=> Cytidine. dCTP + Cytidine <=> dCDP + CMP (R02371). Catalysed by uridine kinase: HEK616_61100.
CMP <=> Cytidine. dUTP + Cytidine <=> dUDP + CMP (R02372). Catalysed by uridine kinase: HEK616_61100.
CDP <=> CMP. ATP + CMP <=> ADP + CDP (R00512, EC 2.7.4.25). Catalysed by CMP/dCMP kinase: cmk (HEK616_17380).
dCTP <=> dUTP. dCTP + H2O <=> dUTP + Ammonia (R02325, EC 3.5.4.13). Catalysed by dCTP deaminase: dcd (HEK616_71600).
dUDP <=> dUMP. ATP + dUMP <=> ADP + dUDP (R02098, EC 2.7.4.9). Catalysed by dTMP kinase: HEK616_66710.
L-Lysine <=> (3S)-3,6-Diaminohexanoate (R00461, EC 5.4.3.2). Catalysed by lysine 2,3-aminomutase: HEK616_34450.
D-Proline <=> 1-Pyrroline-2-carboxylate. D-Proline + Oxygen <=> 1-Pyrroline-2-carboxylate + Hydrogen peroxide (R02894, EC 1.4.3.3). Catalysed by D-amino-acid oxidase: HEK616_45860.
Cadaverine <=> 5-Aminopentanal. Cadaverine + H2O + Oxygen <=> 5-Aminopentanal + Ammonia + Hydrogen peroxide (R06740, EC 1.4.3.21). Catalysed by primary-amine oxidase: HEK616_50150.
L-Serine <=> D-Serine (R00589, EC 5.1.1.10). Catalysed by amino-acid racemase: HEK616_29060.
L-Serine <=> Dehydroalanine. L-Serine <=> Dehydroalanine + H2O (R00590, EC 4.3.1.17). Catalysed by L-serine dehydratase: sdaA.
L-Serine <=> L-Cysteine. L-Serine + Hydrogen sulfide <=> L-Cysteine + H2O (R00891, EC 4.2.1.22). Catalysed by cystathionine beta-synthase: HEK616_02790.
L-Serine <=> 5,10-Methylenetetrahydromethanopterin. L-Serine + 5,6,7,8-Tetrahydromethanopterin <=> 5,10-Methylenetetrahydromethanopterin + Glycine + H2O (R09099, EC 2.1.2.1). Catalysed by glycine hydroxymethyltransferase: glyA_1, glyA_2, glyA_3.
D-Glycerate <=> 2-Hydroxy-3-oxopropanoate. D-Glycerate + NAD+ <=> 2-Hydroxy-3-oxopropanoate + NADH + H+ (R01745, EC 1.1.1.60). Catalysed by 2-hydroxy-3-oxopropionate reductase: HEK616_39490, HEK616_48910, HEK616_62580.
D-Glycerate <=> 2-Hydroxy-3-oxopropanoate. D-Glycerate + NADP+ <=> 2-Hydroxy-3-oxopropanoate + NADPH + H+ (R01747, EC 1.1.1.60). Catalysed by 2-hydroxy-3-oxopropionate reductase: HEK616_39490, HEK616_48910, HEK616_62580.
Chitin <=> N-Acetyl-D-glucosamine. Chitin + H2O <=> N-Acetyl-D-glucosamine + Chitin (R01206, EC 3.2.1.14). Catalysed by chitinase: HEK616_42080, HEK616_60320.
Chitosan <=> D-Glucosaminide. Chitosan + H2O <=> D-Glucosaminide + Chitosan (R02833, EC 3.2.1.132). Catalysed by chitosanase: HEK616_48810.
Chitin <=> Chitobiose. Chitin + H2O <=> Chitobiose + Chitin (R02334, EC 3.2.1.14). Catalysed by chitinase: HEK616_42080, HEK616_60320.
Chitobiose <=> N-Acetyl-D-glucosamine. Chitobiose + H2O <=> 2 N-Acetyl-D-glucosamine (R00022, EC 3.2.1.52). Catalysed by beta-N-acetylhexosaminidase: HEK616_06060, HEK616_58240; hexosaminidase: HEK616_04300, HEK616_05740, HEK616_61540.
Uroporphyrinogen I <=> Coproporphyrinogen I. Uroporphyrinogen I <=> Coproporphyrinogen I + 4 CO2 (R04972, EC 4.1.1.37). Catalysed by uroporphyrinogen decarboxylase: hemE.
Protoporphyrin <=> Magnesium protoporphyrin. ATP + Protoporphyrin + Magnesium cation + H2O <=> ADP + Orthophosphate + Magnesium protoporphyrin + 2 H+ (R03877, EC 6.6.1.1). Catalysed by magnesium chelatase subunit D: HEK616_16230.
Heme <=> Heme O. Heme + H2O + trans,trans-Farnesyl diphosphate <=> Heme O + Diphosphate (R07411, EC 2.5.1.141). Catalysed by heme o synthase: ctaB (HEK616_15720).
Heme O <=> Heme A. Heme O + H2O + 2 Acceptor <=> Heme A + 2 Reduced acceptor (R07412, EC 1.17.99.9). Catalysed by heme a synthase: HEK616_15750.
Heme <=> Biliverdin. Heme + 6 Reduced ferredoxin + 3 Oxygen + 6 H+ <=> Biliverdin + Fe2+ + CO + 6 Oxidized ferredoxin + 3 H2O (R11579, EC 1.14.15.20). Catalysed by heme oxygenase (biliverdin-producing, ferredoxin): HEK616_12250.
Hydroxyproline <=> L-1-Pyrroline-3-hydroxy-5-carboxylate. Hydroxyproline + NAD+ <=> L-1-Pyrroline-3-hydroxy-5-carboxylate + NADH + H+ (R03291, EC 1.5.1.2). Catalysed by pyrroline-5-carboxylate reductase: proC.
Hydroxyproline <=> L-1-Pyrroline-3-hydroxy-5-carboxylate. Hydroxyproline + NADP+ <=> L-1-Pyrroline-3-hydroxy-5-carboxylate + NADPH + H+ (R03293, EC 1.5.1.2). Catalysed by pyrroline-5-carboxylate reductase: proC.
L-Proline <=> D-Proline (R01255, EC 5.1.1.4). Catalysed by proline racemase: HEK616_28110.
UMP <=> UTP. UTP + H2O <=> UMP + Diphosphate (R00662, EC 3.6.1.-). Catalysed by nucleoside triphosphate pyrophosphatase: HEK616_60900.
UMP <=> Uridine. UMP + H2O <=> Uridine + Orthophosphate (R00963, EC 3.1.3.5). Catalysed by 5'-nucleotidase: HEK616_19940, HEK616_64270; 5'-nucleotidase: HEK616_05100.
UMP <=> Uracil. UMP + Diphosphate <=> Uracil + 5-Phospho-alpha-D-ribose 1-diphosphate (R00966, EC 2.4.2.9). Catalysed by uracil phosphoribosyltransferase: upp (HEK616_67820); pyrimidine operon attenuation protein / uracil phosphoribosyltransferase: pyrR (HEK616_20740).
UMP <=> Uridine. UTP + Uridine <=> UDP + UMP (R00967). Catalysed by uridine kinase: HEK616_61100.
UMP <=> Uridine. GTP + Uridine <=> GDP + UMP (R00968, EC 2.7.1.48). Catalysed by uridine kinase: HEK616_61100.
UMP <=> Uridine. ITP + Uridine <=> IDP + UMP (R00970). Catalysed by uridine kinase: HEK616_61100.
UMP <=> Uridine. dGTP + Uridine <=> dGDP + UMP (R01880). Catalysed by uridine kinase: HEK616_61100.
UMP <=> Uridine. dTTP + Uridine <=> dTDP + UMP (R02097). Catalysed by uridine kinase: HEK616_61100.
UMP <=> Uridine. dCTP + Uridine <=> dCDP + UMP (R02327). Catalysed by uridine kinase: HEK616_61100.
UMP <=> Uridine. dUTP + Uridine <=> dUDP + UMP (R02332). Catalysed by uridine kinase: HEK616_61100.
Riboflavin <=> FMN. FMN + H2O <=> Riboflavin + Orthophosphate (R00548, EC 3.1.3.102, 3.1.3.2). Catalysed by tartrate-resistant acid phosphatase type 5: HEK616_45000; FMN hydrolase / 5-amino-6-(5-phospho-D-ribitylamino)uracil phosphatase: HEK616_61300.
Thiamin diphosphate <=> Thiamin monophosphate. Thiamin diphosphate + H2O <=> Thiamin monophosphate + Orthophosphate (R00615, EC 3.6.1.-). Catalysed by ribosome biogenesis GTPase / thiamine phosphate phosphatase: rsgA_1, rsgA_2.
Thiamin diphosphate <=> Thiamin triphosphate. Thiamin diphosphate + ADP <=> Thiamin triphosphate + AMP (R11319, EC 2.7.4.3). Catalysed by adenylate kinase: adk.
1-Phosphatidyl-D-myo-inositol <=> Inositol 1-phosphate. 1-Phosphatidyl-D-myo-inositol + H2O <=> Inositol 1-phosphate + 1,2-Diacyl-sn-glycerol (R03332, EC 3.1.4.3, 4.6.1.13). Catalysed by phospholipase C: HEK616_34780, plcC_1 (HEK616_42520), plcC_2 (HEK616_49490), HEK616_72890; 1-phosphatidylinositol phosphodiesterase: plcA (HEK616_44660).
Inositol 1-phosphate <=> myo-Inositol. Inositol 1-phosphate + H2O <=> myo-Inositol + Orthophosphate (R01185, EC 3.1.3.25). Catalysed by myo-inositol-1(or 4)-monophosphatase: HEK616_52130, HEK616_77440.
myo-Inositol <=> 2,4,6/3,5-Pentahydroxycyclohexanone. myo-Inositol + NAD+ <=> 2,4,6/3,5-Pentahydroxycyclohexanone + NADH + H+ (R01183, EC 1.1.1.18). Catalysed by myo-inositol 2-dehydrogenase / D-chiro-inositol 1-dehydrogenase: iolG_1 (HEK616_06180), iolG_2 (HEK616_06230).
2,4,6/3,5-Pentahydroxycyclohexanone <=> 3D-3,5/4-Trihydroxycyclohexane-1,2-dione. 2,4,6/3,5-Pentahydroxycyclohexanone <=> 3D-3,5/4-Trihydroxycyclohexane-1,2-dione + H2O (R02782, EC 4.2.1.44). Catalysed by inosose dehydratase: HEK616_06240.
3D-3,5/4-Trihydroxycyclohexane-1,2-dione <=> 5-Deoxy-D-glucuronate. 3D-3,5/4-Trihydroxycyclohexane-1,2-dione + H2O <=> 5-Deoxy-D-glucuronate (R08603, EC 3.7.1.22). Catalysed by 3D-(3,5/4)-trihydroxycyclohexane-1,2-dione acylhydrolase (decyclizing): HEK616_06280.
5-Deoxy-D-glucuronate <=> 2-Deoxy-5-keto-D-gluconic acid (R08503, EC 5.3.1.30). Catalysed by 5-deoxy-glucuronate isomerase: HEK616_06270.
1-Phosphatidyl-D-myo-inositol <=> Phosphatidyl-myo-inositol monomannoside. GDP-D-mannose + 1-Phosphatidyl-D-myo-inositol <=> GDP + Phosphatidyl-myo-inositol monomannoside (R12038, EC 2.4.1.345). Catalysed by phosphatidyl-myo-inositol alpha-mannosyltransferase: HEK616_20360.
Triacylated phosphatidyl-myo-inositol monomannoside <=> Triacylated phosphatidyl-myo-inositol dimannoside. GDP-D-mannose + Triacylated phosphatidyl-myo-inositol monomannoside <=> GDP + Triacylated phosphatidyl-myo-inositol dimannoside (R12041, EC 2.4.1.346). Catalysed by phosphatidyl-myo-inositol dimannoside synthase: HEK616_13640.
Triacylated phosphatidyl-myo-inositol dimannoside <=> Triacylated phosphatidyl-myo-inositol trimannoside. GDP-D-mannose + Triacylated phosphatidyl-myo-inositol dimannoside <=> GDP + Triacylated phosphatidyl-myo-inositol trimannoside (R11994, EC 2.4.1.-). Catalysed by alpha-1,6-mannosyltransferase: HEK616_23400.
Phosphatidyl-myo-inositol monomannoside <=> Phosphatidyl-myo-inositol dimannoside. GDP-D-mannose + Phosphatidyl-myo-inositol monomannoside <=> GDP + Phosphatidyl-myo-inositol dimannoside (R12040, EC 2.4.1.346). Catalysed by phosphatidyl-myo-inositol dimannoside synthase: HEK616_13640.
Menaquinone <=> Menaquinol. Menaquinone + H+ + NADH <=> Menaquinol + NAD+ (R02964, EC 1.6.5.2). Catalysed by NAD(P)H dehydrogenase (quinone): HEK616_68130, HEK616_69340; NAD(P)H dehydrogenase (quinone): wrbA_1 (HEK616_34920), HEK616_54550, wrbA_2 (HEK616_66110); NAD(P)H dehydrogenase (quinone): HEK616_36690, HEK616_64710, HEK616_73540.
4-Hydroxybenzoate <=> 3,4-Dihydroxybenzoate. 4-Hydroxybenzoate + Oxygen + NADPH + H+ <=> 3,4-Dihydroxybenzoate + NADP+ + H2O (R01298, EC 1.14.13.2). Catalysed by p-hydroxybenzoate 3-monooxygenase: HEK616_22400, HEK616_49710.
2-Polyprenyl-6-methoxy-1,4-benzoquinone <=> 2-Polyprenyl-3-methyl-6-methoxy-1,4-benzoquinone. 2-Polyprenyl-6-methoxy-1,4-benzoquinone + S-Adenosyl-L-methionine <=> 2-Polyprenyl-3-methyl-6-methoxy-1,4-benzoquinone + S-Adenosyl-L-homocysteine (R08774). Catalysed by demethylmenaquinone methyltransferase / 2-methoxy-6-polyprenyl-1,4-benzoquinol methylase: menG.
Links Ubiquinol and Ubiquinone. 2 Ubiquinol + Oxygen + 4 H+ <=> 2 Ubiquinone + 2 H2O + 4 H+ (R11325, EC 7.1.1.7). Catalysed by cytochrome bd ubiquinol oxidase subunit I: HEK616_22230, HEK616_69020; cytochrome bd ubiquinol oxidase subunit II: HEK616_22240, HEK616_69010.
L-Homocysteine <=> L-Methionine. S-Methyl-L-methionine + L-Homocysteine <=> 2 L-Methionine (R11063, EC 2.1.1.10). Catalysed by homocysteine S-methyltransferase: mmuM (HEK616_44210).
meso-2,6-Diaminoheptanedioate <=> UDP-N-acetylmuramoyl-L-alanyl-gamma-D-glutamyl-meso-2,6-diaminopimelate. ATP + UDP-N-acetylmuramoyl-L-alanyl-D-glutamate + meso-2,6-Diaminoheptanedioate <=> ADP + Orthophosphate + UDP-N-acetylmuramoyl-L-alanyl-gamma-D-glutamyl-meso-2,6-diaminopimelate (R02788, EC 6.3.2.13). Catalysed by UDP-N-acetylmuramoyl-L-alanyl-D-glutamate--2,6-diaminopimelate ligase: murE (HEK616_14100).
UDP-N-acetylmuramoyl-L-alanyl-gamma-D-glutamyl-meso-2,6-diaminopimelate <=> UDP-N-acetylmuramoyl-L-alanyl-D-glutamyl-6-carboxy-L-lysyl-D-alanyl-D-alanine. ATP + UDP-N-acetylmuramoyl-L-alanyl-gamma-D-glutamyl-meso-2,6-diaminopimelate + D-Alanyl-D-alanine <=> ADP + Orthophosphate + UDP-N-acetylmuramoyl-L-alanyl-D-glutamyl-6-carboxy-L-lysyl-D-alanyl-D-alanine (R04617, EC 6.3.2.10). Catalysed by UDP-N-acetylmuramoyl-tripeptide--D-alanyl-D-alanine ligase: murF (HEK616_14110).
UDP-N-acetylmuramoyl-L-alanyl-D-glutamyl-6-carboxy-L-lysyl-D-alanyl-D-alanine <=> Undecaprenyl-diphospho-N-acetylmuramoyl-L-alanyl-D-glutamyl-meso-2,6-diaminopimeloyl-D-alanyl-D-alanine. UDP-N-acetylmuramoyl-L-alanyl-D-glutamyl-6-carboxy-L-lysyl-D-alanyl-D-alanine + di-trans,poly-cis-Undecaprenyl phosphate <=> UMP + Undecaprenyl-diphospho-N-acetylmuramoyl-L-alanyl-D-glutamyl-meso-2,6-diaminopimeloyl-D-alanyl-D-alanine (R05630, EC 2.7.8.13). Catalysed by phospho-N-acetylmuramoyl-pentapeptide-transferase: mraY (HEK616_14120).
Undecaprenyl-diphospho-N-acetylmuramoyl-L-alanyl-D-glutamyl-meso-2,6-diaminopimeloyl-D-alanyl-D-alanine <=> Undecaprenyl-diphospho-N-acetylmuramoyl-(N-acetylglucosamine)-L-alanyl-D-glutamyl-meso-2,6-diaminopimeloyl-D-alanyl-D-alanine. Undecaprenyl-diphospho-N-acetylmuramoyl-L-alanyl-D-glutamyl-meso-2,6-diaminopimeloyl-D-alanyl-D-alanine + UDP-N-acetyl-alpha-D-glucosamine <=> Undecaprenyl-diphospho-N-acetylmuramoyl-(N-acetylglucosamine)-L-alanyl-D-glutamyl-meso-2,6-diaminopimeloyl-D-alanyl-D-alanine + UDP (R05032, EC 2.4.1.227). Catalysed by UDP-N-acetylglucosamine--N-acetylmuramyl-(pentapeptide) pyrophosphoryl-undecaprenol N-acetylglucosamine transferase: murG_1 (HEK616_14150), murG_2 (HEK616_56650).
Sucrose <=> D-Glucose + D-Fructose. Sucrose + H2O <=> D-Fructose + D-Glucose (R00801, EC 3.2.1.20). Catalysed by alpha-glucosidase: HEK616_12560, HEK616_12610, HEK616_23710, HEK616_27640, malZ (HEK616_30490), HEK616_49980.
UDP-glucose <=> alpha,alpha'-Trehalose 6-phosphate. UDP-glucose + alpha-D-Glucose 6-phosphate <=> UDP + alpha,alpha'-Trehalose 6-phosphate (R02737, EC 2.4.1.15). Catalysed by trehalose 6-phosphate synthase: HEK616_63630.
alpha,alpha'-Trehalose 6-phosphate <=> alpha,alpha-Trehalose. alpha,alpha'-Trehalose 6-phosphate + H2O <=> alpha,alpha-Trehalose + Orthophosphate (R02778, EC 3.1.3.12). Catalysed by trehalose 6-phosphate phosphatase: HEK616_63670.
Cellobiose <=> D-Glucose. Cellobiose + H2O <=> 2 D-Glucose (R00306, EC 3.2.1.21). Catalysed by beta-glucosidase: bglX; beta-glucosidase: HEK616_08770, HEK616_41570.
Cellulose <=> Cellodextrin. Cellulose + H2O <=> Cellulose + Cellodextrin (R11307, EC 3.2.1.4). Catalysed by endoglucanase: HEK616_05130.
Cellodextrin <=> Cellobiose. Cellodextrin + (n-2) H2O <=> (n-2) D-Glucose + Cellobiose (R02887, EC 3.2.1.21). Catalysed by beta-glucosidase: bglX; beta-glucosidase: HEK616_08770, HEK616_41570.
Cellodextrin <=> Cellobiose (R11308, EC 3.2.1.4). Catalysed by endoglucanase: HEK616_05130.
beta-D-Glucoside <=> D-Glucose. beta-D-Glucoside + H2O <=> D-Glucose + ROH (R03527, EC 3.2.1.21). Catalysed by beta-glucosidase: bglX; beta-glucosidase: HEK616_08770, HEK616_41570.
D-Glucuronolactone <=> D-Glucarate. D-Glucuronolactone + NAD+ + 2 H2O <=> D-Glucarate + NADH + H+ (R02957, EC 1.2.1.3). Catalysed by aldehyde dehydrogenase (NAD+): HEK616_11690, HEK616_18110, HEK616_27900, HEK616_61070, HEK616_66140.
D-Glucarate <=> 5-Dehydro-4-deoxy-D-glucarate. D-Glucarate <=> 5-Dehydro-4-deoxy-D-glucarate + H2O (R02752, EC 4.2.1.40). Catalysed by glucarate dehydratase: gudD (HEK616_08650).
5-Dehydro-4-deoxy-D-glucarate <=> 2,5-Dioxopentanoate. 5-Dehydro-4-deoxy-D-glucarate <=> 2,5-Dioxopentanoate + H2O + CO2 (R02279, EC 4.2.1.41). Catalysed by 5-dehydro-4-deoxyglucarate dehydratase: HEK616_15990.
2,5-Dioxopentanoate <=> 2-Oxoglutarate. 2,5-Dioxopentanoate + NAD+ + H2O <=> 2-Oxoglutarate + NADH + H+ (R11768, EC 1.2.1.-). Catalysed by alpha-ketoglutaric semialdehyde dehydrogenase: HEK616_28120.
D-Glucarate <=> 2-Dehydro-3-deoxy-D-glucarate. D-Glucarate <=> 2-Dehydro-3-deoxy-D-glucarate + H2O (R08056, EC 4.2.1.40). Catalysed by glucarate dehydratase: gudD.
O-Succinyl-L-homoserine <=> 2-Oxobutanoate. O-Succinyl-L-homoserine + H2O <=> 2-Oxobutanoate + Succinate + Ammonia (R00999, EC 2.5.1.48). Catalysed by cystathionine gamma-synthase: HEK616_60620, HEK616_75380.
O-Succinyl-L-homoserine <=> L-Homocysteine. O-Succinyl-L-homoserine + Hydrogen sulfide <=> L-Homocysteine + Succinate (R01288, EC 2.5.1.48). Catalysed by cystathionine gamma-synthase: HEK616_60620, HEK616_75380.
Indole-3-acetaldehyde <=> Indole-3-acetate. Indole-3-acetaldehyde + NAD+ + H2O <=> Indole-3-acetate + NADH + H+ (R02678, EC 1.2.1.3). Catalysed by aldehyde dehydrogenase (NAD+): HEK616_11690, HEK616_18110, HEK616_27900, HEK616_61070, HEK616_66140.
(Indol-3-yl)acetamide <=> Indole-3-acetate. (Indol-3-yl)acetamide + H2O <=> Indole-3-acetate + Ammonia (R03096, EC 3.5.1.4). Catalysed by amidase: HEK616_27190, HEK616_46060, amiE, HEK616_52630.
L-Formylkynurenine <=> Formylanthranilate. L-Formylkynurenine + H2O <=> Formylanthranilate + L-Alanine (R03936, EC 3.7.1.3). Catalysed by kynureninase: kynU.
Anthranilate <=> L-Kynurenine. L-Kynurenine + H2O <=> Anthranilate + L-Alanine (R00987, EC 3.7.1.3). Catalysed by kynureninase: kynU.
3-Hydroxyanthranilate <=> Cinnavalininate. 2 3-Hydroxyanthranilate + 4 Oxygen <=> Cinnavalininate + 2 Superoxide + 2 Hydrogen peroxide + 2 H+ (R02670, EC 1.11.1.21, 1.11.1.6). Catalysed by catalase: HEK616_26700, katA_1 (HEK616_48930), katA_2 (HEK616_58500); catalase-peroxidase: katG, HEK616_78840.
Nicotinate D-ribonucleotide <=> Nicotinate. Nicotinate D-ribonucleotide + Diphosphate + ADP + Orthophosphate <=> Nicotinate + 5-Phospho-alpha-D-ribose 1-diphosphate + ATP + H2O + H+ (R01724, EC 6.3.4.21). Catalysed by nicotinate phosphoribosyltransferase: HEK616_04540, HEK616_26010.
Nicotinate <=> Nicotinamide. Nicotinamide + H2O <=> Nicotinate + Ammonia (R01268, EC 3.5.1.19). Catalysed by nicotinamidase/pyrazinamidase: HEK616_04530.
Nicotinate D-ribonucleotide <=> Deamino-NAD+. Deamino-NAD+ + H2O <=> AMP + Nicotinate D-ribonucleotide (R03004, EC 3.6.1.22). Catalysed by NAD+ diphosphatase: HEK616_58730.
Nicotinate D-ribonucleotide <=> Nicotinate D-ribonucleoside. Nicotinate D-ribonucleotide + H2O <=> Nicotinate D-ribonucleoside + Orthophosphate (R03346, EC 3.1.3.5). Catalysed by 5'-nucleotidase: HEK616_19940, HEK616_64270; 5'-nucleotidase: HEK616_05100.
Nicotinate D-ribonucleoside <=> Nicotinate. Nicotinate D-ribonucleoside + Orthophosphate <=> Nicotinate + alpha-D-Ribose 1-phosphate + H+ (R02295, EC 2.4.2.1). Catalysed by purine-nucleoside phosphorylase: HEK616_61030.
NAD+ <=> NADP+. ATP + NAD+ <=> ADP + NADP+ (R00104, EC 2.7.1.23). Catalysed by NAD+ kinase: nadK2 (HEK616_17130), nadK1 (HEK616_74860).
NAD+ <=> Nicotinamide. NAD+ + Histone N6-acetyl-L-lysine + H2O <=> Nicotinamide + Histone-L-lysine + O-Acetyl-ADP-ribose + H+ (R10633, EC 2.3.1.286). Catalysed by NAD-dependent protein deacetylase/lipoamidase: cobB2 (HEK616_47700).
NAD+ <=> Nicotinamide. NAD+ + Protein N6-acetyl-L-lysine + H2O <=> Nicotinamide + Protein lysine + O-Acetyl-ADP-ribose + H+ (R10634, EC 2.3.1.286). Catalysed by NAD-dependent protein deacetylase/lipoamidase: cobB2.
dGDP <=> dGTP. dGTP + Pyruvate <=> dGDP + Phosphoenolpyruvate (R01858, EC 2.7.1.40). Catalysed by pyruvate kinase: HEK616_15010, HEK616_56580.
dGDP <=> dGMP. ATP + dGMP <=> ADP + dGDP (R02090, EC 2.7.4.8). Catalysed by guanylate kinase: gmk.
dCDP <=> dCMP. ATP + dCMP <=> ADP + dCDP (R01665, EC 2.7.4.25). Catalysed by CMP/dCMP kinase: cmk.
Links Enzyme N6-(lipoyl)lysine + 4-Methyl-2-oxopentanoate and [Dihydrolipoyllysine-residue (2-methylpropanoyl)transferase] S-(3-methylbutanoyl)dihydrolipoyllysine. 4-Methyl-2-oxopentanoate + Enzyme N6-(lipoyl)lysine <=> [Dihydrolipoyllysine-residue (2-methylpropanoyl)transferase] S-(3-methylbutanoyl)dihydrolipoyllysine + CO2 (R01702, EC 1.2.4.4). Catalysed by 2-oxoisovalerate dehydrogenase E1 component subunit alpha: pdhA_1, pdhA_2; 2-oxoisovalerate dehydrogenase E1 component subunit beta: HEK616_70210, HEK616_70350.
L-Alanine <=> Pyruvate. L-Alanine + NAD+ + H2O <=> Pyruvate + Ammonia + NADH + H+ (R00396, EC 1.4.1.1). Catalysed by alanine dehydrogenase: HEK616_17280.
L-Alanine <=> D-Alanine (R00401, EC 5.1.1.1). Catalysed by alanine racemase: alr (HEK616_74420).
Formate <=> CO2. Formate + NAD+ <=> H+ + CO2 + NADH (R00519, EC 1.17.1.9). Catalysed by formate dehydrogenase major subunit: HEK616_42440; formate dehydrogenase iron-sulfur subunit: HEK616_42450; formate dehydrogenase subunit gamma: fdoI (HEK616_18590).
L-Citrulline <=> L-Arginine. L-Arginine + H2O <=> L-Citrulline + Ammonia (R00552, EC 3.5.3.6). Catalysed by arginine deiminase: arcA (HEK616_51050).
4-Guanidinobutanamide <=> 4-Guanidinobutanoate. 4-Guanidinobutanamide + H2O <=> 4-Guanidinobutanoate + Ammonia (R03180, EC 3.5.1.4). Catalysed by amidase: HEK616_27190, HEK616_46060, amiE, HEK616_52630.
4-Guanidinobutanoate <=> 4-Aminobutanoate. L-Arginine + 4-Aminobutanoate <=> L-Ornithine + 4-Guanidinobutanoate (R01989, EC 2.1.4.1). Catalysed by glycine amidinotransferase: HEK616_21450.
L-Arginine <=> D-Arginine (R00567, EC 5.1.1.10). Catalysed by amino-acid racemase: HEK616_29060.
D-Arginine <=> 5-Guanidino-2-oxopentanoate. D-Arginine + H2O + Oxygen <=> 5-Guanidino-2-oxopentanoate + Ammonia + Hydrogen peroxide (R02923, EC 1.4.3.3). Catalysed by D-amino-acid oxidase: HEK616_45860.
Indole <=> L-Tryptophan. L-Serine + Indole <=> L-Tryptophan + H2O (R00674, EC 4.2.1.20). Catalysed by tryptophan synthase alpha chain: trpA; tryptophan synthase beta chain: trpB.
Pyridoxal phosphate <=> Pyridoxamine phosphate. Pyridoxamine phosphate + H2O + Oxygen <=> Pyridoxal phosphate + Ammonia + Hydrogen peroxide (R00277, EC 1.4.3.5). Catalysed by pyridoxamine 5'-phosphate oxidase: HEK616_00220, pdxH.
D-Gluconic acid <=> D-Glucono-1,5-lactone. D-Glucono-1,5-lactone + H2O <=> D-Gluconic acid (R01519, EC 3.1.1.17). Catalysed by gluconolactonase: HEK616_76830.
D-Glucono-1,5-lactone <=> beta-D-Glucose. beta-D-Glucose + NAD+ <=> D-Glucono-1,5-lactone + NADH + H+ (R01520, EC 1.1.1.47). Catalysed by glucose 1-dehydrogenase: HEK616_22220.
D-Glucono-1,5-lactone <=> beta-D-Glucose. beta-D-Glucose + NADP+ <=> D-Glucono-1,5-lactone + NADPH + H+ (R01521, EC 1.1.1.47). Catalysed by glucose 1-dehydrogenase: HEK616_22220.
D-Gluconic acid <=> 6-Phospho-D-gluconate. ATP + D-Gluconic acid <=> ADP + 6-Phospho-D-gluconate (R01737, EC 2.7.1.12). Catalysed by gluconokinase: HEK616_61470.
O-Phospho-L-serine <=> L-Cysteine. O-Phospho-L-serine + Hydrogen sulfide <=> L-Cysteine + Orthophosphate (R07274, EC 2.5.1.47). Catalysed by cysteine synthase: HEK616_21980.
